De Novo Triacylglycerol Biosynthesis TG(20:3(5Z,8Z,11Z)/20:2(11Z,14Z)/18:3(6Z,9Z,12Z)) (SMP0034885, PW035787)

Organism: Homo sapiens
Category: Metabolite Pathway / Metabolic

Summary
A triglyceride (TG, triacylglycerol, TAG, or triacylglyceride) is an ester derived from glycerol and three fatty acids. Triglycerides are the main constituents of body fat in humans and other animals, as well as vegetable fat. They are also present in the blood to enable the bidirectional transference of adipose fat and blood glucose from the liver, and are a major component of human skin oils. (Wikipedia) De novo biosynthesis of triglycerides is also known as the phosphatidic acid pathway, and it is mainly associated with the liver and adipose tissue. All membrane-localized enzymes are coloured dark green in the image. First, dihydroxyacetone phosphate (or glycerone phosphate) from glycolysis is used by the cytosolic enzyme glycerol-3-phosphate dehydrogenase [NAD(+)] to synthesize sn-glycerol 3-phosphate. Second, the mitochondrial outer membrane enzyme glycerol-3-phosphate acyltransferase esterifies an acyl-group to the sn-1 position of sn-glycerol 3-phosphate to form 1-acyl-sn-glycerol 3-phosphate (lysophosphatidic acid or LPA). The next three steps are localized to the endoplasmic reticulum membrane. The enzyme 1-acyl-sn-glycerol-3-phosphate acyltransferase converts LPA into phosphatidic acid (1,2-diacyl-sn-glycerol 3-phosphate) by esterifying an acyl-group to the sn-2 position of the glycerol backbone. Next, magnesium-dependent phosphatidate phosphatase catalyzes the conversion of phosphatidic acid into diacylglycerol. Last, the enzyme diacylglycerol O-acyltransferase synthesizes triacylglycerol from diacylglycerol and a fatty acyl-CoA.

Proteins
Glycerol-3-phosphate acyltransferase 1, mitochondrial (GPAM, Q9HCL2); Glycerol-3-phosphate dehydrogenase [NAD(+)], cytoplasmic (GPD1, P21695); 1-acyl-sn-glycerol-3-phosphate acyltransferase alpha (AGPAT1, Q99943); Diacylglycerol O-acyltransferase 1 (DGAT1, O75907); Phosphatidate phosphatase LPIN1 (LPIN1, Q14693)

Metabolites
Coenzyme A; DG(20:3(5Z,8Z,11Z)/20:2(11Z,14Z)/0:0); Dihydroxyacetone phosphate; Eicosadienoyl-CoA; Glycerol 3-phosphate; Hydrogen Ion; LPA(20:3(5Z,8Z,11Z)/0:0); Meadoyl-CoA; NAD; NADH; PA(20:3(5Z,8Z,11Z)/20:2(11Z,14Z)); Phosphate; TG(20:3(5Z,8Z,11Z)/20:2(11Z,14Z)/18:3(6Z,9Z,12Z)); Water; gamma-Linolenoyl-CoA

Reactions and transport
1. NADH + Dihydroxyacetone phosphate + Hydrogen Ion => NAD + Glycerol 3-phosphate; catalysed by Glycerol-3-phosphate dehydrogenase [NAD(+)], cytoplasmic (GPD1)
2. Meadoyl-CoA + Glycerol 3-phosphate => Coenzyme A + LPA(20:3(5Z,8Z,11Z)/0:0); catalysed by Glycerol-3-phosphate acyltransferase 1, mitochondrial (GPAM)
3. Eicosadienoyl-CoA + LPA(20:3(5Z,8Z,11Z)/0:0) => Coenzyme A + PA(20:3(5Z,8Z,11Z)/20:2(11Z,14Z)); catalysed by 1-acyl-sn-glycerol-3-phosphate acyltransferase alpha (AGPAT1)
4. Water + PA(20:3(5Z,8Z,11Z)/20:2(11Z,14Z)) => DG(20:3(5Z,8Z,11Z)/20:2(11Z,14Z)/0:0) + Phosphate; catalysed by Phosphatidate phosphatase LPIN1 (LPIN1)
5. DG(20:3(5Z,8Z,11Z)/20:2(11Z,14Z)/0:0) + gamma-Linolenoyl-CoA => Coenzyme A + TG(20:3(5Z,8Z,11Z)/20:2(11Z,14Z)/18:3(6Z,9Z,12Z)); catalysed by Diacylglycerol O-acyltransferase 1 (DGAT1)

Linked pathways
Glycolysis via Dihydroxyacetone phosphate

References
PMID 18238778, PMID 21873652, PMID 16214399, PMID 8944226, PMID 24549054, PMID 7772607, PMID 14702039, PMID 17974005